A KEGG organism pathway
Organism: Bombus bifarius (two-form bumblebee) (Eukaryotes > Animals > Insects > Hymenoptera)
The steps and any description are KEGG's general ones. This genome's genes are matched to them by orthology.

## Reaction sequence 1
Step 1: Glycerone phosphate <=> D-Glyceraldehyde 3-phosphate. D-Glyceraldehyde 3-phosphate <=> Glycerone phosphate (R01015, EC 5.3.1.1). Catalysed by triosephosphate isomerase (TIM): Tpi (117206379).
Step 2: D-Glyceraldehyde 3-phosphate <=> 3-Phospho-D-glyceroyl phosphate. D-Glyceraldehyde 3-phosphate + Orthophosphate + NAD+ <=> 3-Phospho-D-glyceroyl phosphate + NADH + H+ (R01061, EC 1.2.1.12). Catalysed by glyceraldehyde 3-phosphate dehydrogenase (phosphorylating): 117205254, 117205306.
Step 3: 3-Phospho-D-glyceroyl phosphate <=> 3-Phospho-D-glycerate. ATP + 3-Phospho-D-glycerate <=> ADP + 3-Phospho-D-glyceroyl phosphate (R01512, EC 2.7.2.3). Catalysed by phosphoglycerate kinase: Pgk (117212640).
Step 4: 3-Phospho-D-glycerate <=> 2-Phospho-D-glycerate. 2-Phospho-D-glycerate <=> 3-Phospho-D-glycerate (R01518, EC 5.4.2.11). Catalysed by 2,3-bisphosphoglycerate-dependent phosphoglycerate mutase: Pglym78 (117205532).
Step 5: 2-Phospho-D-glycerate <=> Phosphoenolpyruvate. 2-Phospho-D-glycerate <=> Phosphoenolpyruvate + H2O (R00658, EC 4.2.1.11). Catalysed by enolase 1/2/3: 117210309, Eno (117213525).
Step 6: Phosphoenolpyruvate => Pyruvate. ATP + Pyruvate <=> ADP + Phosphoenolpyruvate (R00200, EC 2.7.1.40). Catalysed by pyruvate kinase: 117204060, 117204061.

## Reaction sequence 2
Step 1: D-Fructose 6-phosphate + D-Glyceraldehyde 3-phosphate <=> D-Erythrose 4-phosphate + D-Xylulose 5-phosphate (R01067, EC 2.2.1.1). Catalysed by transketolase: 117208324.
Step 2: D-Erythrose 4-phosphate + D-Fructose 6-phosphate <=> Sedoheptulose 7-phosphate + D-Glyceraldehyde 3-phosphate. Sedoheptulose 7-phosphate + D-Glyceraldehyde 3-phosphate <=> D-Erythrose 4-phosphate + D-Fructose 6-phosphate (R08575, EC 2.2.1.2). Catalysed by transaldolase: Taldo (117213578).
Step 3: Sedoheptulose 7-phosphate + D-Glyceraldehyde 3-phosphate <=> D-Ribose 5-phosphate + D-Xylulose 5-phosphate (R01641, EC 2.2.1.1). Catalysed by transketolase: 117208324.
Step 4: D-Xylulose 5-phosphate <=> D-Ribulose 5-phosphate. D-Ribulose 5-phosphate <=> D-Xylulose 5-phosphate (R01529, EC 5.1.3.1). Catalysed by ribulose-phosphate 3-epimerase: Rpe (117210804).
Step 5: D-Ribulose 5-phosphate <=> D-Ribose 5-phosphate. D-Ribose 5-phosphate <=> D-Ribulose 5-phosphate (R01056, EC 5.3.1.6). Catalysed by ribose 5-phosphate isomerase A: Rpi (117214762).

## Reaction sequence 3
Step 1: Oxaloacetate + Acetyl-CoA => Citrate. Citrate + CoA <=> Acetyl-CoA + H2O + Oxaloacetate (R00351, EC 2.3.3.1). Catalysed by citrate synthase: 117205515, 117210091, 117210092.
Step 2: Citrate => Isocitrate. Citrate <=> cis-Aconitate + H2O (R01325, EC 4.2.1.3). Catalysed by aconitate hydratase: 117205525, 117217285. Then: Isocitrate <=> cis-Aconitate + H2O (R01900, EC 4.2.1.3). Catalysed by aconitate hydratase: 117205525, 117217285. Alternatively: Citrate <=> Isocitrate (R01324, EC 4.2.1.3). Catalysed by aconitate hydratase: 117205525, 117217285.
Step 3: Isocitrate => 2-Oxoglutarate. Isocitrate + NADP+ <=> Oxalosuccinate + NADPH + H+ (R01899, EC 1.1.1.42). Catalysed by isocitrate dehydrogenase: Idh (117214022). Then: Oxalosuccinate <=> 2-Oxoglutarate + CO2 (R00268, EC 1.1.1.42). Catalysed by isocitrate dehydrogenase: Idh. Alternatively: Isocitrate + NADP+ <=> 2-Oxoglutarate + CO2 + NADPH + H+ (R00267, EC 1.1.1.42). Catalysed by isocitrate dehydrogenase: Idh. Alternatively: Isocitrate + NAD+ <=> 2-Oxoglutarate + CO2 + NADH + H+ (R00709, EC 1.1.1.41). Catalysed by isocitrate dehydrogenase (NAD+): Idh3b (117210962), Idh3a (117214719).

## Reaction sequence 4
Step 1: 3-Phospho-D-glycerate <=> 3-Phosphonooxypyruvate. 3-Phospho-D-glycerate + NAD+ <=> 3-Phosphonooxypyruvate + NADH + H+ (R01513, EC 1.1.1.95). Catalysed by D-3-phosphoglycerate dehydrogenase / 2-oxoglutarate reductase: 117216872.
Step 2: 3-Phosphonooxypyruvate <=> O-Phospho-L-serine. O-Phospho-L-serine + 2-Oxoglutarate <=> 3-Phosphonooxypyruvate + L-Glutamate (R04173, EC 2.6.1.52). Catalysed by phosphoserine aminotransferase: 117208692.
Step 3: O-Phospho-L-serine => L-Serine. O-Phospho-L-serine + H2O <=> L-Serine + Orthophosphate (R00582, EC 3.1.3.3). Catalysed by phosphoserine phosphatase: aay (117211728).

## Reaction sequence 5
Step 1: L-Glutamate => L-Glutamyl 5-phosphate. ATP + L-Glutamate <=> ADP + L-Glutamyl 5-phosphate (R00239, EC 2.7.2.11). Catalysed by delta-1-pyrroline-5-carboxylate synthetase: P5CS (117210817).
Step 2: L-Glutamyl 5-phosphate => L-Glutamate 5-semialdehyde. L-Glutamate 5-semialdehyde + Orthophosphate + NADP+ <=> L-Glutamyl 5-phosphate + NADPH + H+ (R03313, EC 1.2.1.41). Catalysed by delta-1-pyrroline-5-carboxylate synthetase: P5CS.
Step 3: L-Glutamate 5-semialdehyde => (S)-1-Pyrroline-5-carboxylate. L-Glutamate 5-semialdehyde <=> (S)-1-Pyrroline-5-carboxylate + H2O (R03314). Non-enzymatic.
Step 4: (S)-1-Pyrroline-5-carboxylate => L-Proline. L-Proline + NADP+ <=> (S)-1-Pyrroline-5-carboxylate + NADPH + H+ (R01251, EC 1.5.1.2). Catalysed by pyrroline-5-carboxylate reductase: 117208741, P5cr (117214773).

## Reaction sequence 6
Step 1: L-Serine + L-Homocysteine => L-Cystathionine. L-Serine + L-Homocysteine <=> L-Cystathionine + H2O (R01290, EC 4.2.1.22). Catalysed by cystathionine beta-synthase: Cbs (117205676).
Step 2: L-Cystathionine => L-Cysteine. L-Cystathionine + H2O <=> L-Cysteine + Ammonia + 2-Oxobutanoate (R01001, EC 4.4.1.1). Catalysed by cystathionine gamma-lyase: Cth (117211064).

## Further reactions
3-Methyl-2-oxobutanoic acid <=> L-Valine. L-Valine + 2-Oxoglutarate <=> 3-Methyl-2-oxobutanoic acid + L-Glutamate (R01214, EC 2.6.1.42). Catalysed by branched-chain amino acid aminotransferase: Bcat (117211883).
(S)-3-Methyl-2-oxopentanoic acid <=> L-Isoleucine. L-Isoleucine + 2-Oxoglutarate <=> (S)-3-Methyl-2-oxopentanoic acid + L-Glutamate (R02199, EC 2.6.1.42). Catalysed by branched-chain amino acid aminotransferase: Bcat.
L-Citrulline + L-Aspartate => N-(L-Arginino)succinate. ATP + L-Citrulline + L-Aspartate <=> AMP + Diphosphate + N-(L-Arginino)succinate (R01954, EC 6.3.4.5). Catalysed by argininosuccinate synthase: Ass (117206065).
L-Threonine => 2-Oxobutanoate. L-Threonine <=> 2-Oxobutanoate + Ammonia (R00996, EC 4.3.1.19). Catalysed by threonine dehydratase: Srr (117205044).
L-Methionine => S-Adenosyl-L-methionine. Orthophosphate + Diphosphate + S-Adenosyl-L-methionine <=> ATP + L-Methionine + H2O (R00177, EC 2.5.1.6). Catalysed by S-adenosylmethionine synthetase: Sam-S (117215576).
N-Acetylornithine => L-Ornithine. N-Acetylornithine + H2O <=> Acetate + L-Ornithine (R00669, EC 3.5.1.14). Catalysed by aminoacylase: 117216864.
L-Arginine => L-Ornithine + Urea. L-Arginine + H2O <=> L-Ornithine + Urea (R00551, EC 3.5.3.1). Catalysed by arginase: arg (117214326).
D-Fructose 6-phosphate <=> D-Fructose 1,6-bisphosphate. ATP + D-Fructose 6-phosphate <=> ADP + D-Fructose 1,6-bisphosphate (R00756, EC 2.7.1.11). Catalysed by 6-phosphofructokinase 1: Pfk (117209342).
D-Fructose 1,6-bisphosphate <=> D-Glyceraldehyde 3-phosphate. D-Fructose 1,6-bisphosphate <=> Glycerone phosphate + D-Glyceraldehyde 3-phosphate (R01068, EC 4.1.2.13). Catalysed by fructose-bisphosphate aldolase, class I: Ald1 (117205498), 117205501.
Phenylpyruvate => L-Phenylalanine. L-Phenylalanine + 2-Oxoglutarate <=> Phenylpyruvate + L-Glutamate (R00694, EC 2.6.1.1). Catalysed by aspartate aminotransferase, cytoplasmic: Got1 (117205644); aspartate aminotransferase, mitochondrial: Got2 (117210710).
3-(4-Hydroxyphenyl)pyruvate => L-Tyrosine. L-Tyrosine + 2-Oxoglutarate <=> 3-(4-Hydroxyphenyl)pyruvate + L-Glutamate (R00734, EC 2.6.1.1). Catalysed by aspartate aminotransferase, cytoplasmic: Got1; aspartate aminotransferase, mitochondrial: Got2.
D-Ribose 5-phosphate => 5-Phospho-alpha-D-ribose 1-diphosphate. ATP + D-Ribose 5-phosphate <=> AMP + 5-Phospho-alpha-D-ribose 1-diphosphate (R01049, EC 2.7.6.1). Catalysed by ribose-phosphate pyrophosphokinase: Prps (117204519).
Pyruvate => Oxaloacetate. ATP + Pyruvate + HCO3- <=> ADP + Orthophosphate + Oxaloacetate (R00344, EC 6.4.1.1). Catalysed by pyruvate carboxylase: PCB (117216623).
L-Aspartate <=> Oxaloacetate. L-Aspartate + 2-Oxoglutarate <=> Oxaloacetate + L-Glutamate (R00355, EC 2.6.1.1). Catalysed by aspartate aminotransferase, cytoplasmic: Got1; aspartate aminotransferase, mitochondrial: Got2.
L-Aspartate => L-Asparagine. ATP + L-Aspartate + L-Glutamine + H2O <=> AMP + Diphosphate + L-Asparagine + L-Glutamate (R00578, EC 6.3.5.4). Catalysed by asparagine synthase (glutamine-hydrolysing): AsnS (117216219).
L-Glutamate => L-Glutamine. ATP + L-Glutamate + Ammonia <=> ADP + Orthophosphate + L-Glutamine (R00253, EC 6.3.1.2). Catalysed by glutamine synthetase: Gs2 (117204869).
L-Threonine <=> Glycine. L-Threonine <=> Glycine + Acetaldehyde (R00751, EC 4.1.2.48). Catalysed by threonine aldolase: 117212785.
Glycine <=> L-Serine. 5,10-Methylenetetrahydrofolate + Glycine + H2O <=> Tetrahydrofolate + L-Serine (R00945, EC 2.1.2.1). Catalysed by glycine hydroxymethyltransferase: Shmt (117214531).
L-Serine => Pyruvate. L-Serine <=> Pyruvate + Ammonia (R00220, EC 4.3.1.19). Catalysed by threonine dehydratase: Srr.
2-Oxoglutarate <=> L-Glutamate. L-Alanine + 2-Oxoglutarate <=> Pyruvate + L-Glutamate (R00258, EC 2.6.1.2). Catalysed by alanine transaminase: 117214260.
(S)-1-Pyrroline-5-carboxylate => L-Proline. L-Proline + NAD+ <=> (S)-1-Pyrroline-5-carboxylate + NADH + H+ (R01248, EC 1.5.1.2). Catalysed by pyrroline-5-carboxylate reductase: 117208741, P5cr.
L-Phenylalanine => L-Tyrosine. Tetrahydrobiopterin + L-Phenylalanine + Oxygen <=> Dihydrobiopterin + L-Tyrosine + H2O (R01795, EC 1.14.16.1). Catalysed by phenylalanine-4-hydroxylase: Hn (117207864).
L-Leucine <=> 4-Methyl-2-oxopentanoate. L-Leucine + 2-Oxoglutarate <=> 4-Methyl-2-oxopentanoate + L-Glutamate (R01090, EC 2.6.1.42). Catalysed by branched-chain amino acid aminotransferase: Bcat.

## Other genes on the map
117208172: putative glutamate synthase [NADPH] isoform X1 [K00264; EC 1.4.1.14]

Name of this pathway: Biosynthesis of amino acids - Bombus bifarius (two-form bumblebee)
KEGG pathway bbif01230
Class: Pathway map

## Modules complete in this genome
Serine biosynthesis, glycerate-3P => serine (M00020)
Cysteine biosynthesis, homocysteine + serine => cysteine (M00338)
Citrate cycle, first carbon oxidation, oxaloacetate => 2-oxoglutarate (M00010)
Glycolysis, core module involving three-carbon compounds (M00002)
PRPP biosynthesis, ribose-5P => PRPP (M00005)
Pentose phosphate pathway, non-oxidative phase, fructose-6P => ribose-5P (M00007)
Proline biosynthesis, glutamate => proline (M00015)
